Model Exported from COBRA Toolbox (emilpaulitz/PCM): sulfolipid synthesis, prokaryotic pathway
Organism: an organism or community that the file does not name
4 reactions and 4 genes.

1. sulfoquinovosyl transferase (SQD2), EC 2.4.1.-
   UDP-6-sulfoquinovose [chloroplast] + [GL0201] DG(18:1(9Z)/16:0), prokaryotic [chloroplastMembrane] + 6.09684 prot_G01274 [chloroplast] → Uridine diphosphate [chloroplast] + H+, proton [chloroplast] + [GL0501] SQDG(18:1(9Z)/16:0), prokaryotic [chloroplastMembrane]
   Genes: ATSus_1_5G10210

2. omega-6 fatty acid desaturase, chloroplastic (FAD6_h15), EC 1.14.19.23
   O2, oxygen [chloroplast] + 2 H+, proton [chloroplast] + 2 Reduced ferredoxin [chloroplast] + [GL0501] SQDG(18:1(9Z)/16:0), prokaryotic [chloroplastMembrane] + 91.6688 prot_G01083 [chloroplast] → 2 H2O, water [chloroplast] + 2 Oxidized ferredoxin [chloroplast] + [GL0501] SQDG(18:2(9Z,12Z)/16:0), prokaryotic [chloroplastMembrane]
   Genes: ATSus_1_4G38200

3. sn-2 acyl-lipid omega-3 desaturase, chloroplastic (FAD7_8_h18_EXP_1), EC 1.14.19.35
   O2, oxygen [chloroplast] + 2 H+, proton [chloroplast] + 2 Reduced ferredoxin [chloroplast] + [GL0501] SQDG(18:2(9Z,12Z)/16:0), prokaryotic [chloroplastMembrane] + 70.4346 prot_G00819 [chloroplast] → 2 H2O, water [chloroplast] + 2 Oxidized ferredoxin [chloroplast] + [GL0501] SQDG(18:3(9Z,12Z,15Z)/16:0), prokaryotic [chloroplastMembrane]
   Genes: ATSus_1_3G20060

4. sn-2 acyl-lipid omega-3 desaturase, chloroplastic (FAD7_8_h18_EXP_2), EC 1.14.19.35
   O2, oxygen [chloroplast] + 2 H+, proton [chloroplast] + 2 Reduced ferredoxin [chloroplast] + [GL0501] SQDG(18:2(9Z,12Z)/16:0), prokaryotic [chloroplastMembrane] + 69.0637 prot_G01522 [chloroplast] → 2 H2O, water [chloroplast] + 2 Oxidized ferredoxin [chloroplast] + [GL0501] SQDG(18:3(9Z,12Z,15Z)/16:0), prokaryotic [chloroplastMembrane]
   Genes: ATSus_1_5G14330